1262974.0 (lanl/friendlyNets): Fatty acid biosynthesis
Organism: Succinatimonas sp. CAG:777
32 reactions and 11 genes.
The model file names no subsystems; reactions are grouped by the subsystem or pathway that their identifiers have in BiGG, VMH, KEGG or MetaCyc, so a group may be only a fragment of its pathway.

- (R)-3-Hydroxyoctanoyl-[acyl-carrier protein] <=> (2E)-Octenoyl-[acp] + H2O in the cytosol. (3R)-3-Hydroxybutanoyl-[acyl-carrier-protein] hydro-lyase (EC 2.3.1.85, 2.3.1.86, 4.2.1.58), encoded by CCX92724.1 or CCX90298.1.
- NADPH + H+ + (2E)-Octenoyl-[acp] => NADP + Octanoyl-ACP in the cytosol. Octanoyl-[acyl-carrier protein]:malonyl-CoA C-acyltransferase(decarboxylating, oxoacyl- and enoyl-reducing and thioester-hydrolysing) (EC 1.3.1.10, 1.3.1.39, 2.3.1.85), no gene assigned.
- Octanoyl-ACP + Malonyl-acyl-carrierprotein- => CO2 + 3-oxodecanoyl-acp + ACP in the cytosol. Octanoyl-[acyl-carrier protein]:malonyl-[acyl-carrier-protein] C-acyltransferase (decarboxylating) (EC 2.3.1.179, 2.3.1.180, 2.3.1.41), encoded by CCX93628.1 or CCX92459.1.
- (R)-3-Hydroxydecanoyl-[acyl-carrier protein] + NADP <=> 3-oxodecanoyl-acp + NADPH + H+ in the cytosol. (3R)-3-Hydroxydecanoyl-[acyl-carrier-protein]:NADP+ oxidoreductase (EC 1.1.1.100, 2.3.1.85, 2.3.1.86), encoded by CCX92461.1.
- hexadecanoyl-acp + CoA + H+ <=> Palmitoyl-CoA + ACP in the cytosol. [Acyl-carrier-protein] acetyltransferase, encoded by CCX92462.1.
- H+ + Malonyl-CoA + ACP <=> CoA + Malonyl-acyl-carrierprotein- in the cytosol. Malonyl-CoA:[acyl-carrier-protein] S-malonyltransferase (EC 2.3.1.39, 2.3.1.85, 2.3.1.86), encoded by CCX92462.1 or CCX92460.1.
- Butyryl-ACP + Malonyl-acyl-carrierprotein- => 3-Oxohexanoyl-[acp] + CO2 + ACP in the cytosol. butyryl-[acyl-carrier protein]:malonyl-[acyl-carrier-protein] C-acyltransferase (decarboxylating) (EC 2.3.1.179, 2.3.1.180, 2.3.1.41), encoded by CCX93628.1 or CCX92459.1.
- D-3-Hydroxyhexanoyl-[acp] + NADP <=> NADPH + 3-Oxohexanoyl-[acp] in the cytosol. (3R)-3-Hydroxyhexanoyl-[acyl-carrier-protein]:NADP+ oxidoreductase (EC 1.1.1.100, 2.3.1.85, 2.3.1.86), encoded by CCX92461.1.
- Acetyl-CoA + ACP <=> CoA + Acetyl-ACP in the cytosol. acetyl-CoA:[acyl-carrier-protein] S-acetyltransferase (EC 2.3.1.179, 2.3.1.180, 2.3.1.38), encoded by CCX92460.1.
- Acetyl-ACP + Malonyl-acyl-carrierprotein- => CO2 + Acetoacetyl-ACP + ACP in the cytosol. Acyl-[acyl-carrier-protein]:malonyl-[acyl-carrier-protein] C-acyltransferase (decarboxylating) (EC 2.3.1.179, 2.3.1.180, 2.3.1.41), encoded by CCX93628.1 or CCX92459.1.
- NADP + (R)-3-Hydroxybutanoyl-[acyl-carrier protein] <=> NADPH + Acetoacetyl-ACP in the cytosol. (3R)-3-Hydroxybutanoyl-[acyl-carrier protein]:NADP+ oxidoreductase (EC 1.1.1.100, 2.3.1.85, 2.3.1.86), encoded by CCX92461.1.
- Hexanoyl-ACP + H+ + Malonyl-acyl-carrierprotein- => 3-oxooctanoyl-acp + CO2 + ACP in the cytosol. hexanoyl-[acyl-carrier protein]:malonyl-[acyl-carrier-protein] C-acyltransferase (decarboxylating) (EC 2.3.1.179, 2.3.1.180, 2.3.1.41), encoded by CCX93628.1 or CCX92459.1.
- NADP + (R)-3-Hydroxyoctanoyl-[acyl-carrier protein] <=> NADPH + H+ + 3-oxooctanoyl-acp in the cytosol. (3R)-3-Hydroxyoctanoyl-[acyl-carrier-protein]:NADP+ oxidoreductase (EC 1.1.1.100, 2.3.1.85, 2.3.1.86), encoded by CCX92461.1.
- Acetyl-CoA + Malonyl-acyl-carrierprotein- => Acetoacetyl-ACP + CoA + CO2 in the cytosol. FabH (EC 2.3.1.180), encoded by CCX92463.1.
- Decanoyl-ACP + Malonyl-acyl-carrierprotein- => 3-oxododecanoyl-acp + CO2 + ACP in the cytosol. Decanoyl-[acyl-carrier protein]:malonyl-[acyl-carrier-protein] C-acyltransferase (decarboxylating) (EC 2.3.1.179, 2.3.1.180, 2.3.1.41), encoded by CCX93628.1 or CCX92459.1.
- D-3-Hydroxydodecanoyl-[acp] + NADP <=> NADPH + 3-oxododecanoyl-acp in the cytosol. (3R)-3-Hydroxydodecanoyl-[acyl-carrier-protein]:NADP+ oxidoreductase (EC 1.1.1.100, 2.3.1.85, 2.3.1.86), encoded by CCX92461.1.
- Dodecanoyl-ACP + Malonyl-acyl-carrierprotein- => 3-oxotetradecanoyl-acp + CO2 + ACP in the cytosol. dodecanoyl-[acyl-carrier-protein]:malonyl-[acyl-carrier-protein] C-acyltransferase (decarboxylating) (EC 2.3.1.179, 2.3.1.180, 2.3.1.41), encoded by CCX93628.1 or CCX92459.1.
- NADP + HMA <=> NADPH + 3-oxotetradecanoyl-acp in the cytosol. (3R)-3-Hydroxytetradecanoyl-[acyl-carrier-protein]:NADP+ oxidoreductase (EC 1.1.1.100, 2.3.1.85, 2.3.1.86), encoded by CCX92461.1.
- Myristoyl-ACP + Malonyl-acyl-carrierprotein- => CO2 + 3-oxohexadecanoyl-acp + ACP in the cytosol. Tetradecanoyl-[acyl-carrier protein]:malonyl-[acyl-carrier-protein] C-acyltransferase (decarboxylating) (EC 2.3.1.179, 2.3.1.180, 2.3.1.41), encoded by CCX93628.1 or CCX92459.1.
- R-3-hydroxypalmitoyl-acyl-carrierprotein- + NADP <=> 3-oxohexadecanoyl-acp + NADPH in the cytosol. (3R)-3-Hydroxypalmitoyl-[acyl-carrier-protein]:NADP+ oxidoreductase (EC 1.1.1.100, 2.3.1.85, 2.3.1.86), encoded by CCX92461.1.
- (R)-3-Hydroxybutanoyl-[acyl-carrier protein] <=> But-2-enoyl-[acyl-carrier protein] + H2O in the cytosol. (3R)-3-Hydroxybutanoyl-[acyl-carrier-protein] hydro-lyase (EC 4.2.1.58), encoded by CCX90298.1 or CCX92724.1.
- HMA <=> (2E)-Tetradecenoyl-[acp] + H2O in the cytosol. (3R)-3-Hydroxypalmitoyl-[acyl-carrier-protein] hydro-lyase (EC 2.3.1.85, 2.3.1.86, 4.2.1.59), encoded by CCX90298.1.
- D-3-Hydroxyhexanoyl-[acp] <=> (2E)-Hexenoyl-[acp] + H2O in the cytosol. (3R)-3-Hydroxybutanoyl-[acyl-carrier-protein] hydro-lyase (EC 2.3.1.85, 2.3.1.86, 4.2.1.58), encoded by CCX90298.1 or CCX92724.1.
- NADH + H+ + (2E)-Hexenoyl-[acp] => NAD + Hexanoyl-ACP in the cytosol. Hexanoyl-[acyl-carrier protein]:malonyl-CoA C-acyltransferase(decarboxylating, oxoacyl- and enoyl-reducing) (EC 1.3.1.9, 2.3.1.86), no gene assigned.
- Palmitate + ATP + CoA => PPi + AMP + H+ + Palmitoyl-CoA in the cytosol. Palmitate:CoA ligase (AMP-forming) (EC 6.2.1.3), encoded by CCX91571.1.
- D-3-Hydroxydodecanoyl-[acp] <=> (2E)-Dodecenoyl-[acp] + H2O in the cytosol. (3R)-3-Hydroxybutanoyl-[acyl-carrier-protein] hydro-lyase (EC 2.3.1.85, 2.3.1.86, 4.2.1.58), encoded by CCX90298.1 or CCX92724.1.
- NADPH + 2 H+ + (2E)-Dodecenoyl-[acp] => NADP + Dodecanoyl-ACP in the cytosol. Dodecanoyl-[acyl-carrier protein]: malonyl-CoA C-acyltransferase(decarboxylating, oxoacyl- and enoyl-reducing and thioester-hydrolysing) (EC 1.3.1.10, 1.3.1.39, 2.3.1.85), no gene assigned.
- ATP + Acetyl-CoA + H2CO3 => ADP + Phosphate + H+ + Malonyl-CoA in the cytosol. Acetyl-CoA:carbon-dioxide ligase (ADP-forming) (EC 6.4.1.2), encoded by CCX91720.1 or CCX92719.1.
- R-3-hydroxypalmitoyl-acyl-carrierprotein- <=> (2E)-Hexadecenoyl-[acp] + H2O in the cytosol. (3R)-3-Hydroxypalmitoyl-[acyl-carrier-protein] hydro-lyase (EC 2.3.1.85, 2.3.1.86, 4.2.1.61), encoded by CCX90298.1 or CCX92724.1.
- (R)-3-Hydroxydecanoyl-[acyl-carrier protein] <=> (2E)-Decenoyl-[acp] + H2O + H+ in the cytosol. (3R)-3-Hydroxybutanoyl-[acyl-carrier-protein] hydro-lyase (EC 2.3.1.85, 2.3.1.86, 4.2.1.58), encoded by CCX90298.1.
- (2E)-Decenoyl-[acp] <=> cis-3-Decenoyl-[acyl-carrier protein] in the cytosol. decenoyl-[acyl-carrier-protein] delta2-trans-delta3-cis-isomerase (EC 5.3.3.14), encoded by CCX90298.1 or CCX90298.1.
- NADPH + 2 H+ + (2E)-Decenoyl-[acp] => NADP + Decanoyl-ACP in the cytosol. Decanoyl-[acyl-carrier protein]:malonyl-CoA C-acyltransferase(decarboxylating, oxoacyl- and enoyl-reducing and thioester-hydrolysing) (EC 1.3.1.10, 2.3.1.85), no gene assigned.